One subsystem of SRR9275163.asm1 (Gibbons-Lab/2021_microbiome_course_data), a genome-scale metabolic model of an organism or community that the file does not name: 3 reactions and 2 genes.
The model file names no subsystems; reactions are grouped by the subsystem or pathway that their identifiers have in BiGG, VMH, KEGG or MetaCyc, so a group may be only a fragment of its pathway.

1. 3-Aminopropanoate 2-oxoglutarate aminotransferase
   2-Oxoglutarate + Beta-Alanine <-> L-Glutamate + Malonate semialdehyde  (cytosol)
   Genes: k141_21_4

2. MSADC
   H+ + Malonate semialdehyde <-> Acetaldehyde + CO2  (cytosol)

3. Aspartate 4-decarboxylase, EC 4.1.1.12
   L-Aspartate + H+ -> L-Alanine + CO2  (cytosol)
   Genes: k141_57_206
   Rhea 12621, 12622; KEGG R00397; MetaNetX MNXR96078

Subsystem: Alanine, aspartate and glutamate metabolism